L-aspartate degradation II (aerobic) in an organism or community that the file does not name
Subsystem of GCA_003479805.1 (dienerlab/2026_strain_course), a genome-scale metabolic model of an organism or community that the file does not name. It holds 4 reactions and 3 genes.

- ATP + L-Glutamate + NH3 → Phosphate + H+ + ADP + L-Glutamine in the cytosol. L-Glutamate:ammonia ligase (ADP-forming) (EC 6.3.1.2), encoded by QUHV01000004_1_25 or QUHV01000015_1_46. KEGG R00253; MetaNetX MNXR100024.
- L-Aspartate → NH3 + Fumarate in the cytosol. L-Aspartate ammonia-lyase (EC 3.5.1.38, 3.5.1.1), encoded by QUHV01000016_1_26. KEGG R00490; MetaNetX MNXR96099.
- ATP + NH3 + Undecaprenyl-diphospho-N-acetylmuramoyl-(N-acetylglucosamine)-L-alanyl-D-glutamyl-L-lysyl-D-alanyl-D-alanine → Phosphate + H+ + ADP + Undecaprenyl-diphospho-N-acetylmuramoyl-(N-acetylglucosamine)-L-alanyl-D-glutaminyl-L-lysyl-D-alanyl-D-alanine in the cytosol. glutamine synthetase, putative (EC 6.3.1.2), encoded by QUHV01000004_1_25 or QUHV01000015_1_46.
- ATP + NH3 + Undecaprenyl-diphospho-N-acetylmuramoyl--N-acetylglucosamine-L-ala-D-glu-meso-2-6-diaminopimeloyl-D-ala-D-ala → Phosphate + H+ + ADP + Undecaprenyl-diphospho-N-acetylmuramoyl-(N-acetylglucosamine)-L-alanyl-D-glutaminyl-meso-2,6-diaminopimeloyl-D-alanyl-D-alanine in the cytosol. glutamine synthetase, putative (EC 6.3.1.2), encoded by QUHV01000004_1_25 or QUHV01000015_1_46.

Genes: QUHV01000004_1_25, QUHV01000015_1_46, QUHV01000016_1_26